One subsystem of iexGF_MM_BT (opencobra/cobratoolbox), a genome-scale metabolic model of Bacteroides thetaiotaomicron VPI-5482: 14 reactions and 42 genes.

1. 2-aminoethylphosphonate:pyruvate aminotransferase
   BT2ameph + BTpyr <-> BTala-L + BTpald  (cytosol)
   Genes: BT_1718

2. phosphoenolpyruvate mutase
   BTpep <-> BT3pop  (cytosol)
   Genes: BT_1720

3. phosphonopyruvate decarboxylase
   BTh + BT3pop -> BTpald + BTco2  (cytosol)
   Genes: BT_1719

4. 2-keto-3-deoxy-d-glycero-d-galacto-9-phosphonononic acid (KDN-9-P) synthase
   BTh2o + BTman6p + BTpep -> BTpi + BTkdnp  (cytosol)
   Genes: BT_1714

5. 2-keto-3deoxy-D-glycero-D-galactononic acid phosphohydrolase
   BTh2o + BTkdnp -> BTpi + BTkdn  (cytosol)
   Genes: BT_1713

6. CMP-3-deoxy-D-glycero-D-galacto-nonulosonic acid  (CMP-KDN) synthetase
   BTctp + BTkdn -> BTppi + BTckdn  (cytosol)
   Genes: BT_1715

7. Capsular polysaccharide synthesis (B. thetaiotaomicron specific)
   BT2ameph + BTckdn + BTgdpfuc + BTdtdprmn + BTuacmamu -> BTcps_bt  (cytosol)
   Genes: BT_0033 and BT_0378 and BT_0381 and BT_0382 and BT_0391 and BT_0394 and BT_0598 and BT_1343 and BT_1346 and BT_1355 and BT_1644 and BT_1653 and BT_1708 and BT_1722 and BT_2872

8. Capsule polysaccharide (B.thetaiotaomicron specific) export
   BTh2o [cytosol] + BTatp [cytosol] + BTcps_bt [cytosol] -> BTh [cytosol] + BTpi [cytosol] + BTadp [cytosol] + BTcps_bt [extracellular space]
   Genes: BT_0057 and BT_0398 and BT_0481 and BT_0613 and BT_1356 and BT_2863

9. glucose-1-phosphate thymidylyltransferase
   BTh + BTdttp + BTg1p -> BTppi + BTdtdpglu  (cytosol)
   Genes: BT_0463 or BT_2017

10. dTDPglucose 4,6-dehydratase
   BTdtdpglu -> BTh2o + BTdtdp4d6dg  (cytosol)
   Genes: BT_0466 or BT_1350 or BT_2016 or BT_2880

11. dTDP-4-dehydrorhamnose 3,5-epimerase
   BTdtdp4d6dg -> BTdtdp4d6dm  (cytosol)
   Genes: BT_0464 or BT_0828 or BT_1349 or BT_1338

12. dTDP-4-dehydrorhamnose reductase
   BTh + BTnadph + BTdtdp4d6dm -> BTnadp + BTdtdprmn  (cytosol)
   Genes: BT_0725 or BT_0465 or BT_1730

13. UDP-N-acetyl-D-mannosamine oxidoreductase
   BTh2o + 2 BTnad + BTuacmam -> 3 BTh + 2 BTnadh + BTuacmamu  (cytosol)
   Genes: BT_0602

14. UDP-D-glucuronate decarboxylase
   BTh + BTudpglcur -> BTco2 + BTudpxyl  (cytosol)
   Genes: BT_1059

Genes: BT_1718, BT_1719, BT_1714, BT_1715, BT_0033, BT_0378, BT_0381, BT_0382, BT_0391, BT_0394, BT_0598, BT_1343, BT_1346, BT_1355, BT_1644, BT_1653, BT_1708, BT_1722, BT_2872, BT_0057, BT_0398, BT_0481, BT_0613, BT_1356, BT_2863, BT_0463, BT_2017, BT_1713, BT_1720, BT_0464, BT_0828, BT_1349, BT_1338, BT_0725, BT_0465, BT_1730, BT_0466, BT_1350, BT_2016, BT_2880, BT_0602, BT_1059

Subsystem: Capsular Polysaccharide Biosynthesis